UTI89 (PaulineGHG/aucomana): L-lysine degradation I
Organism: an organism or community that the file does not name
3 reactions and 6 genes.

1. CadA, subunit of lysine decarboxylase
   L-lysine + H+ → cadaverine + CO2  (cytosol)
   Genes: (UTI89_C4728) or (UTI89_C0201)

2. RXN0-7317
   cadaverine + 2-oxoglutarate ⇌ 5-aminopentanal + glutamate  (cytosol)
   Genes: UTI89_C3511

3. hypothetical protein YgaF
   5-aminopentanal + NAD+ + H2O → 5-aminopentanoate + NADH + 2 H+  (cytosol)
   Genes: (UTI89_C3015) or (UTI89_C0341) or (UTI89_C1663)

Genes: UTI89_C4728, UTI89_C0201, UTI89_C3511, UTI89_C3015, UTI89_C0341, UTI89_C1663